One subsystem of Path2Models BMID000000140850, a genome-scale metabolic model of Sulfolobus islandicus (strain L.D.8.5 / Lassen #2): 9 reactions and 6 genes.
The model assigns no subsystems; reactions are grouped by the KEGG pathway of their KEGG reaction, so a group may be only a fragment of its pathway. Arrows are two-way because the pipeline did not curate directions.

- (6R)-5,10-methylenetetrahydrofolate + H2O + glycine ⇌ L-serine + (6S)-5,6,7,8-tetrahydrofolate in the intracellular. 5,10-Methylenetetrahydrofolate:glycine hydroxymethyltransferase (EC 2.1.2.1), encoded by LD85_1791 or LD85_1414 or MetaCyc_GHS5_1782_MONOMER.
- H2O + gamma-Glutamyl-beta-cyanoalanine ⇌ H(+) + 3-cyano-L-alaninate + L-glutamate in the intracellular. (5-Glutamyl)-peptide:amino-acid 5-glutamyltransferase (EC 2.3.2.2), encoded by LD85_2410.
- H2O + gamma-glutamyl-beta-aminopropiononitrile ⇌ β-aminopropionitrile + L-glutamate in the intracellular. gamma-Glutamyl-beta-aminopropiononitrile amidohydrolase (EC 2.3.2.2), encoded by LD85_2410.
- H2O + linamarin ⇌ beta-D-glucose + 2-hydroxy-2-methylpropanenitrile in the intracellular. RXN-5341.c (EC 3.2.1.21), encoded by LD85_2613.
- beta-D-glucose + (2R)-2-hydroxy-2-methylbutanenitrile ⇌ lotaustralin + H2O in the intracellular. RXN-9674.c (EC 3.2.1.21), encoded by LD85_2613.
- H2O + dhurrin ⇌ beta-D-glucose + (S)-4-hydroxymandelonitrile in the intracellular. RXN-9588.c (EC 3.2.1.-, 3.2.1.21), encoded by LD85_2613.
- H2O + (R)-amygdalin ⇌ (R)-prunasin + D-glucopyranose in the intracellular. amygdalin beta-glucosidase (EC 3.2.1.117, 3.2.1.21), encoded by LD85_2613.
- H2O + (R)-prunasin ⇌ mandelonitrile + D-glucopyranose in the intracellular. (R)-Prunasin beta-D-glucohydrolase (EC 3.2.1.118, 3.2.1.21), encoded by LD85_2613.
- formamide + H2O ⇌ NH4(+) + formate in the intracellular. Formamide amidohydrolase (EC 3.5.1.49), encoded by MetaCyc_GHS5_2807_MONOMER.

Subsystem: Cyanoamino acid metabolism